Path2Models BMID000000141128: Valine, leucine and isoleucine degradation
Organism: Pantoea sp. (strain At-9b)
19 reactions and 18 genes.
The model assigns no subsystems; reactions are grouped by the KEGG pathway of their KEGG reaction, so a group may be only a fragment of its pathway. Arrows are two-way because the pipeline did not curate directions.

1. 3-Hydroxyisopentyl-CoA hydro-lyase (MNXR5605_i), EC 4.2.1.17
   H2O + 3-methylbut-2-enoyl-CoA ⇌ 3-hydroxyisovaleryl-CoA  (intracellular)
   Genes: Pat9b_0194 or Pat9b_2786

2. acetyl-CoA:propanoyl-CoA 2-C-acetyltransferase (MNXR342_i), EC 2.3.1.16, 2.3.1.9
   CoA + 2-methylacetoacetyl-CoA(4-) ⇌ acetyl-CoA(4-) + propionyl-CoA(4-)  (intracellular)
   Genes: Pat9b_0193 or Pat9b_2787

3. (S)-Methylmalonate semialdehyde:NAD+ oxidoreductase (CoA-propanoylating) (MNXR3609_i), EC 1.2.1.27
   CoA + NAD(+) + (S)-methylmalonate semialdehyde ⇌ NADH(2-) + CO(2) + propionyl-CoA(4-)  (intracellular)
   Genes: Pat9b_3732

4. R07603 (MNXR60447_i), EC 1.2.4.4
   2 H(+) + (S)-3-methyl-2-oxovalerate + Thiamine diphosphate ⇌ CO(2) + 2-Methyl-1-hydroxybutyl-TPP  (intracellular)
   Genes: Pat9b_0690

5. R07604 (MNXR60448_i), EC 1.2.4.4
   H(+) + [Dihydrolipoyllysine-residue (2-methylpropanoyl)transferase] S-(2-methylbutanoyl)dihydrolipoyllysine + Thiamine diphosphate ⇌ 2-Methyl-1-hydroxybutyl-TPP + Enzyme N6-(lipoyl)lysine  (intracellular)
   Genes: Pat9b_0690

6. enzyme N6-(dihydrolipoyl)lysine:NAD+ oxidoreductase (MNXR60456_i), EC 1.8.1.4
   H(+) + NADH(2-) + Enzyme N6-(lipoyl)lysine ⇌ dihydrolipoylprotein + NAD(+)  (intracellular)
   Genes: Pat9b_0690 or Pat9b_1115 or Pat9b_1116 or Pat9b_0688 or Pat9b_0689

7. (S)-2-methylbutanoyl-CoA:enzyme N6-(dihydrolipoyl)lysine S-(2-methylbutanoyl)transferase (MNXR59455_i), EC 2.3.1.168
   dihydrolipoylprotein + 2-methylbutanoyl-CoA ⇌ CoA + [Dihydrolipoyllysine-residue (2-methylpropanoyl)transferase] S-(2-methylbutanoyl)dihydrolipoyllysine  (intracellular)
   Genes: Pat9b_0690

8. 3-Hydroxy-2-methylpropanoate:NAD+ oxidoreductase (MNXR2960_i), EC 1.1.1.31, 1.1.1.35
   3-hydroxy-2-isobutyrate + NAD(+) ⇌ H(+) + NADH(2-) + (S)-methylmalonate semialdehyde  (intracellular)
   Genes: Pat9b_0194 or Pat9b_2786

9. (S)-Methylmalonate semialdehyde:NAD+ oxidoreductase (MNXR15472_i), EC 1.2.1.3
   H2O + NAD(+) + (S)-methylmalonate semialdehyde ⇌ 2 H(+) + NADH(2-) + methylmalonate(2-)  (intracellular)
   Genes: Pat9b_0931 or Pat9b_1565

10. (2S,3S)-3-hydroxy-2-methylbutanoyl-CoA:NAD+ oxidoreductase (MNXR2909_i), EC 1.1.1.178, 1.1.1.35
   H(+) + NADH(2-) + 2-methylacetoacetyl-CoA(4-) ⇌ (2S,3S)-3-hydroxy-2-methylbutanoyl-CoA(4-) + NAD(+)  (intracellular)
   Genes: Pat9b_0194 or Pat9b_2786

11. (2S,3S)-3-Hydroxy-2-methylbutanoyl-CoA hydro-liase (MNXR1873_i), EC 4.2.1.17
   H2O + 2-methylbut-2-enoyl-CoA ⇌ (2S,3S)-3-hydroxy-2-methylbutanoyl-CoA(4-)  (intracellular)
   Genes: Pat9b_0194 or Pat9b_2786

12. L-leucine:NAD+ oxidoreductase (deaminating) (MNXR5732_i), EC 1.4.1.9
   H(+) + NADH(2-) + NH4(+) + 4-methyl-2-oxopentanoate ⇌ L-leucine zwitterion + H2O + NAD(+)  (intracellular)
   Genes: Pat9b_3838 or Pat9b_4175

13. L-Leucine:2-oxoglutarate aminotransferase (MNXR31792_i), EC 2.6.1.42, 2.6.1.6, 2.6.1.67
   4-methyl-2-oxopentanoate + L-glutamate ⇌ L-leucine zwitterion + 2-oxoglutarate  (intracellular)
   Genes: Pat9b_3838 or Pat9b_4175 or MetaCyc_GI0L_3933_MONOMER

14. L-Valine:2-oxoglutarate aminotransferase (MNXR32586_i), EC 2.6.1.42, 2.6.1.6
   3-methyl-2-oxobutanoate + L-glutamate ⇌ L-valine zwitterion + 2-oxoglutarate  (intracellular)
   Genes: Pat9b_3838 or Pat9b_4175 or Pat9b_0020 or Pat9b_2734 or MetaCyc_GI0L_3933_MONOMER

15. L-Isoleucine:2-oxoglutarate aminotransferase (MNXR31743_i), EC 2.6.1.42, 2.6.1.67
   2-oxoglutarate + L-isoleucine zwitterion ⇌ (S)-3-methyl-2-oxovalerate + L-glutamate  (intracellular)
   Genes: Pat9b_3838 or Pat9b_4175 or MetaCyc_GI0L_3933_MONOMER

16. L-Isoleucine:oxygen oxidoreductase (deaminating) (MNXR5949_i), EC 1.4.3.2
   H2O + L-isoleucine zwitterion + dioxygen ⇌ NH4(+) + hydrogen peroxide + (S)-3-methyl-2-oxovalerate  (intracellular)
   Genes: Pat9b_3838 or Pat9b_4175

17. L-Valine:NAD+ oxidoreductase(deaminating) (MNXR14818_i), EC 1.4.1.23, 1.4.1.9
   H(+) + NADH(2-) + NH4(+) + 3-methyl-2-oxobutanoate ⇌ L-valine zwitterion + H2O + NAD(+)  (intracellular)
   Genes: Pat9b_0020 or Pat9b_2734 or Pat9b_3838 or Pat9b_4175

18. L-3-amino-isobutanoate:2-oxoglutarate aminotransferase (MNXR30457_i), EC 2.6.1.22
   2-oxoglutarate + (S)-3-aminoisobutyric acid zwitterion ⇌ L-glutamate + (S)-methylmalonate semialdehyde  (intracellular)
   Genes: MetaCyc_GI0L_2535_MONOMER

19. (S)-3-Hydroxyisobutyryl-CoA hydro-lyase (MNXR32870_i), EC 4.2.1.17
   H2O + methacrylyl-CoA ⇌ (S)-3-hydroxyisobutyryl-CoA  (intracellular)
   Genes: Pat9b_0194 or Pat9b_2786